Glyoxylate and dicarboxylate metabolism in Brucella melitensis (strain M28)
Subsystem of Path2Models BMID000000142586, a genome-scale metabolic model of Brucella melitensis (strain M28). It holds 26 reactions and 34 genes.
The model assigns no subsystems; reactions are grouped by the KEGG pathway of their KEGG reaction, so a group may be only a fragment of its pathway. Arrows are two-way because the pipeline did not curate directions.

1. isocitrate hydro-lyase (cis-aconitate-forming), EC 4.2.1.3
   H2O + cis-aconitate(3-) <=> isocitrate(3-)  (intracellular)
   Genes: BM28_A0096
   KEGG R01900

2. isocitrate glyoxylate-lyase (succinate-forming), EC 4.1.3.1
   isocitrate(3-) <=> succinate(2-) + glyoxylate  (intracellular)
   Genes: BM28_A1619
   KEGG R00479

3. acetyl-CoA:glyoxylate C-acetyltransferase (thioester-hydrolysing, carboxymethyl-forming), EC 2.3.3.9, 4.1.3.2
   H2O + acetyl-CoA(4-) + glyoxylate <=> H(+) + CoA + (S)-malate  (intracellular)
   Genes: BM28_A1649
   KEGG R00472

4. (S)-malate:NAD+ oxidoreductase, EC 1.1.1.299, 1.1.1.37, 1.1.1.38
   H(+) + NADH(2-) + oxaloacetate <=> NAD(+) + (S)-malate  (intracellular)
   Genes: BM28_A1918
   KEGG R00342

5. D-Glycerate:NAD+ 2-oxidoreductase, EC 1.1.1.26, 1.1.1.29, 1.1.1.79, 1.1.1.81
   H(+) + NADH(2-) + 3-hydroxypyruvate <=> D-glycerate + NAD(+)  (intracellular)
   Genes: BM28_A0005 or BM28_A0386
   KEGG R01388

6. D-Glycerate:NADP+ 2-oxidoreductase, EC 1.1.1.79, 1.1.1.81, 1.1.1.92
   H(+) + 3-hydroxypyruvate + NADPH <=> D-glycerate + NADP(+)  (intracellular)
   Genes: BM28_A0005 or BM28_A0386
   KEGG R01392

7. glycolate:NADP+ oxidoreductase, EC 1.1.1.26, 1.1.1.79
   H(+) + NADPH + glyoxylate <=> glycolate + NADP(+)  (intracellular)
   Genes: BM28_A0005 or BM28_B0175 or BM28_B0176 or BM28_B0177
   KEGG R00465

8. Glycolate:oxygen 2-oxidoreductase, EC 1.1.3.-, 1.1.3.15
   hydrogen peroxide + glyoxylate <=> glycolate + dioxygen  (intracellular)
   Genes: BM28_B0175 or BM28_B0176 or BM28_B0177 or BM28_A0005
   KEGG R00475

9. 2-Phosphoglycolate phosphohydrolase, EC 3.1.3.18
   H2O + 2-phosphonatoglycolate(3-) <=> glycolate + phosphate  (intracellular)
   Genes: BM28_A0318 or BM28_A1011 or BM28_A1017
   KEGG R01334

10. Glycolate:NAD+ oxidoreductase, EC 1.1.1.26, 1.1.1.29, 1.1.1.79
   H(+) + NADH(2-) + glyoxylate <=> glycolate + NAD(+)  (intracellular)
   Genes: BM28_A0005 or BM28_B0175 or BM28_B0176 or BM28_B0177
   KEGG R00717

11. glycolate:acceptor 2-oxidoreductase, EC 1.1.99.14
   AH2 + glyoxylate <=> glycolate + an oxidized electron acceptor  (intracellular)
   Genes: BM28_A0005 or BM28_B0175 or BM28_B0176 or BM28_B0177
   KEGG R00476

12. glycine synthase, EC 1.4.4.2, 1.8.1.4, 2.1.2.10
   glycine + (6S)-5,6,7,8-tetrahydrofolate + NAD(+) <=> NADH(2-) + CO(2) + NH4(+) + (6R)-5,10-methylenetetrahydrofolate  (intracellular)
   Genes: BM28_B0694 or BM28_B0695
   KEGG R01221

13. 5,10-Methylenetetrahydrofolate:glycine hydroxymethyltransferase, EC 2.1.2.1
   (6R)-5,10-methylenetetrahydrofolate + H2O + glycine <=> L-serine + (6S)-5,6,7,8-tetrahydrofolate  (intracellular)
   Genes: BM28_A0774 or BM28_B0695
   KEGG R00945

14. L-Serine:glyoxylate aminotransferase, EC 2.6.1.45
   L-serine + glyoxylate <=> glycine + 3-hydroxypyruvate  (intracellular)
   Genes: BM28_A0774
   KEGG R00588

15. hydroxypyruvate aldose-ketose-isomerase, EC 5.3.1.22
   3-hydroxypyruvate <=> 2-hydroxy-3-oxopropanoate  (intracellular)
   Genes: BM28_B0144
   KEGG R01394

16. 10-Formyltetrahydrofolate amidohydrolase, EC 3.5.1.10
   H2O + 10-formyltetrahydrofolate(2-) <=> H(+) + formate + (6S)-5,6,7,8-tetrahydrofolate  (intracellular)
   Genes: BM28_B0874
   KEGG R00944

17. L-Glutamate:ammonia ligase (ADP-forming), EC 6.3.1.2
   H(+) + L-glutamine zwitterion + ADP + phosphate <=> NH4(+) + ATP + L-glutamate  (intracellular)
   Genes: BM28_A1013 or BM28_B0700 or BM28_B0733 or BM28_B0331 or BM28_B0332
   KEGG R00253

18. hydrogen-peroxide:hydrogen-peroxide oxidoreductase, EC 1.11.1.21, 1.11.1.6
   2 H2O + dioxygen <=> 2 hydrogen peroxide  (intracellular)
   Genes: BM28_B0345
   KEGG R00009

19. 4-hydroxy-2-oxoglutarate glyoxylate-lyase (pyruvate-forming), EC 4.1.1.3, 4.1.2.14, 4.1.3.16
   pyruvate + glyoxylate <=> 4-hydroxy-2-oxoglutarate(2-)  (intracellular)
   Genes: BM28_B0087
   KEGG R00470

20. citrate hydro-lyase (cis-aconitate-forming), EC 4.2.1.3, 4.2.1.4
   H2O + cis-aconitate(3-) <=> citrate  (intracellular)
   Genes: BM28_A0096
   KEGG R01325

21. acetyl-CoA:oxaloacetate C-acetyltransferase (thioester-hydrolysing), EC 2.3.3.1, 2.3.3.3, 4.1.3.7
   H2O + acetyl-CoA(4-) + oxaloacetate <=> H(+) + CoA + citrate  (intracellular)
   Genes: BM28_A1156 or BM28_B0162 or BM28_B0846
   KEGG R00351

22. Acetyl-CoA:acetyl-CoA C-acetyltransferase, EC 2.3.1.16, 2.3.1.9
   CoA + acetoacetyl-CoA(4-) <=> 2 acetyl-CoA(4-)  (intracellular)
   Genes: BM28_A1767 or BM28_B0425 or BM28_B0762
   KEGG R00238

23. (R)-Methylmalonyl-CoA CoA-carbonylmutase, EC 5.4.99.2
   succinyl-CoA(5-) <=> (R)-methylmalonyl-CoA(5-)  (intracellular)
   Genes: BM28_A1197
   KEGG R00833

24. Methylmalonyl-CoA epimerase, EC 5.1.99.1
   (R)-methylmalonyl-CoA(5-) <=> (S)-methylmalonyl-CoA(5-)  (intracellular)
   Genes: BM28_A0830
   KEGG R02765

25. Propanoyl-CoA:carbon-dioxide ligase (ADP-forming), EC 6.4.1.3
   H(+) + (S)-methylmalonyl-CoA(5-) + ADP + phosphate <=> ATP + bicarbonate + propionyl-CoA(4-)  (intracellular)
   Genes: BM28_A1195 or BM28_A1196
   KEGG R01859

26. (2S)-ethylmalonyl-CoA epimerase, EC 5.1.99.1
   (2S)-ethylmalonyl-CoA <=> (S)-ethylmalonyl-CoA  (intracellular)
   Genes: BM28_A0830
   KEGG R09979